One subsystem of AGORA2 Staphylococcus aureus M1010, a genome-scale metabolic model of Staphylococcus aureus M1010, version 2.01: 10 reactions and 4 genes.

reaction | equation | compartment | EC | gene rule | PMID
DCMP Deaminase | dCMP + Water + proton <=> dUMP + Ammonium | cytosol | 3.5.4.12 | U53_RS09435 | -
5-Nucleotidase (dUMP) | dUMP + Water => Deoxyuridine + hydrogenphosphate | cytosol | 3.1.3.5, 3.1.3.89 | U53_RS15145 | -
5-Nucleotidase (UMP) | Water + UMP => hydrogenphosphate + Uridine | cytosol | 3.1.3.5 | U53_RS15145 | -
Pyrimidine-Nucleoside Phosphorylase (Uracil) | hydrogenphosphate + Uridine <=> alpha-D-Ribose 1-phosphate + uracil | cytosol | 2.4.2.2, 2.4.2.3 | U53_RS12190 | -
pyrimidine nucleoside phosphorylase cytosine | cytosine + alpha-D-Ribose 1-phosphate <=> Cytidine + hydrogenphosphate | cytosol | 2.4.2.2 | U53_RS12190 | -
Cytidine Deaminase | Cytidine + Water + proton => Ammonium + Uridine | cytosol | 3.5.4.5 | U53_RS09335 | -
5-Nucleotidase (dCMP) | dCMP + Water => Deoxycytidine + hydrogenphosphate | cytosol | 3.1.3.5, 3.1.3.89 | U53_RS15145 | -
Deoxycytidine Deaminase | Deoxycytidine + Water + proton => Deoxyuridine + Ammonium | cytosol | 3.5.4.5 | U53_RS09335 | -
5-Nucleotidase (CMP) | CMP + Water => Cytidine + hydrogenphosphate | cytosol | 3.1.3.5, 3.1.3.91 | U53_RS15145 | -
5-Nucleotidase (dTMP) | dTMP + Water => hydrogenphosphate + Thymidine | cytosol | 3.1.3.35, 3.1.3.5, 3.1.3.89 | U53_RS15145 | -

Subsystem: Pyrimidine catabolism